AA4 (Toepfer-Lab/C7-maize-syncom): 4 hydroxyphenylacetate catabolism
Organism: an organism or community that the file does not name
11 reactions and 8 genes.
The model file names no subsystems; reactions are grouped by the subsystem or pathway that their identifiers have in BiGG, VMH, KEGG or MetaCyc, so a group may be only a fragment of its pathway.

1. 4 hydroxyphenylacetate 3 monooxygenase FADH2 (4HOXPACMOF), EC 1.14.14.9
   4-Hydroxyphenylacetate + FADH2 + O2 → 3-4-Dihydroxyphenylacetate + FAD + H2O  (cytosol)
   Genes: WP_014168483.1

2. 3 4 dihydroxyphenylacetate 2 3 dioxygenase (DHPDO), EC 1.13.11.15
   3-4-Dihydroxyphenylacetate + O2 → 2-Hydroxy-5-carboxymethylmuconate-Semialdehyde + H+  (cytosol)
   Genes: WP_020885307.1

3. 4 carboxy 2 hydroxymuconate 6 semialdehyde dehydrogenase (CMCMSAD), EC 1.1.1.312, 1.2.1.60
   2-Hydroxy-5-carboxymethylmuconate-Semialdehyde + H2O + NAD+ → 5-Carboxymethyl-2-hydroxymuconate + 2 H+ + NADH  (cytosol)
   Genes: WP_044865970.1

4. 5 carboxymethyl 2 hydroxymuconate delta isomerase (CMHMI), EC 5.3.3.10
   5-Carboxymethyl-2-hydroxymuconate → 5-Carboxy-2-oxohept-3-enedioate  (cytosol)
   Genes: WP_020885308.1

5. 5 carboxy 2 oxohept 3 enedioate decarboxylation (OPTCCL)
   5-Carboxy-2-oxohept-3-enedioate + H+ → 2-Hydroxyhepta-2-4-dienedioate + CO2  (cytosol)
   Genes: WP_078774307.1

6. 2hh24dd hydratase (2HH24DDH)
   2-Hydroxyhepta-2-4-dienedioate + H2O → 4-Hydroxy-2-ketopimelate  (cytosol)
   Genes: WP_014168488.1

7. 4h2kpi Lyase (4H2KPILY), EC 4.1.2.52
   4-Hydroxy-2-ketopimelate → Pyruvate + Succinic semialdehyde  (cytosol)
   Genes: WP_047356939.1

8. 4 hydroxyphenylacetate 3 monooxygenase FADH2 (4HOXPACMOF_1), EC 1.14.14.9
   4 Hydroxyphenylacetic acid C8H8O3 + FADH2 + O2 → 3-4-Dihydroxyphenylacetate + FAD + H2O  (cytosol)
   Genes: WP_014168483.1

9. 3 4 dihydroxyphenylacetate 2 3 dioxygenase (34DHPACDO), EC 1.13.11.15
   3-4-Dihydroxyphenylacetate + O2 → 2-Hydroxy-5-carboxymethylmuconate-Semialdehyde + H+  (cytosol)
   Genes: WP_020885307.1

10. 4 hydroxyphenylacetate 3 monooxygenase nadh (4HOXPACMON), EC 1.14.14.9
   4 Hydroxyphenylacetic acid C8H8O3 + H+ + NADH + O2 → 3-4-Dihydroxyphenylacetate + H2O + NAD+  (cytosol)
   Genes: WP_014168481.1 or WP_014168483.1

11. 4 hydroxyphenylacetate 3 monooxygenase nadh (HPA3MO), EC 1.14.14.9
   4-Hydroxyphenylacetate + H+ + NADH + O2 → 3-4-Dihydroxyphenylacetate + H2O + NAD+  (cytosol)
   Genes: WP_014168481.1 or WP_014168483.1 or (WP_014168481.1 and WP_014168483.1)